pyrimidine ribonucleosides degradation in an organism or community that the file does not name
Subsystem of LPlantarum (Anna-cell/mimeco), a genome-scale metabolic model of an organism or community that the file does not name. It holds 3 reactions.

1. Cytidine aminohydrolase (rxn01368_c0), EC 3.5.4.5, 3.5.4.14
   H2O + H+ + Cytidine => NH3 + Uridine  (cytosol)

2. Deoxycytidine aminohydrolase (rxn01800_c0), EC 3.5.4.5, 3.5.4.14
   H2O + H+ + Deoxycytidine => NH3 + Deoxyuridine  (cytosol)

3. 5'-deoxy-5-fluorocytidine aminohydrolase (rxn11749_c0), EC 3.5.4.5, 3.5.4.14
   H2O + H+ + 5'-Deoxy-5-fluorocytidine => NH3 + Doxifluridine  (cytosol)